A KEGG organism pathway
Organism: Amedibacterium intestinale 9CBEGH2 (Prokaryotes > Bacteria > other Bacillota > Amedibacterium)
Derived from the reference map by orthology, which does not show that the pathway is active here.

## Reactions
* Hexanoyl-CoA => trans-Hex-2-enoyl-CoA. Hexanoyl-CoA + FAD <=> trans-Hex-2-enoyl-CoA + FADH2 (R04751, EC 1.3.8.1). Catalysed by butyryl-CoA dehydrogenase: bcd2 (A9CBEGH2_04180).
* 3-Oxohexanoyl-CoA <=> Butanoyl-CoA + Acetyl-CoA. Acetyl-CoA + Butanoyl-CoA <=> CoA + 3-Oxohexanoyl-CoA (R01177, EC 2.3.1.9). Catalysed by acetyl-CoA C-acetyltransferase: A9CBEGH2_04170.
* Butanoyl-CoA => Crotonoyl-CoA. Butanoyl-CoA + FAD <=> FADH2 + Crotonoyl-CoA (R01175, EC 1.3.8.1). Catalysed by butyryl-CoA dehydrogenase: bcd2.
* Acetoacetyl-CoA <=> Acetyl-CoA. 2 Acetyl-CoA <=> CoA + Acetoacetyl-CoA (R00238, EC 2.3.1.9). Catalysed by acetyl-CoA C-acetyltransferase: A9CBEGH2_04170.
* Aldehyde <=> Fatty acid. Aldehyde + NAD+ + H2O <=> Fatty acid + NADH + H+ (R00631, EC 1.2.1.3). Catalysed by aldehyde dehydrogenase (NAD+): A9CBEGH2_11240.

Name of this pathway: Fatty acid degradation - Amedibacterium intestinale 9CBEGH2
KEGG pathway absi00071
Class: Metabolism > Lipid metabolism
